Nitrogen metabolism in Clostridium fimetarium DSM 9179
Subsystem of EMBL GEMs Clostridium fimetarium DSM 9179, a genome-scale metabolic model of Clostridium fimetarium DSM 9179. It holds 6 reactions and 7 genes.
The model file names no subsystems; reactions are grouped by the subsystem or pathway that their identifiers have in BiGG, VMH, KEGG or MetaCyc, so a group may be only a fragment of its pathway.

reaction | equation | compartment | EC | gene rule | PMID
ALLTN: Allantoinase | Allantoin + H2O -> Allantoate + H+ | cytosol | 3.5.2.5 | WP_092455718.1 or WP_092455725.1 | -
CBMKr: Carbamate kinase | ATP + CO2 + Ammonium <-> ADP + Carbamoyl phosphate + 2 H+ | cytosol | 2.7.2.2 | WP_092455799.1 | -
NO3R2bpp: Nitrate reductase (Menaquinol-8) (periplasm) | Menaquinol 8 [cytosol] + Nitrate [periplasm] -> Menaquinone 8 [cytosol] + H2O [periplasm] + Nitrite [periplasm] | several | 1.7.99.4 | - | -
NORRDX: Nitric oxide reductase (rubredoxin) | 2 H+ + 2 Nitric oxide + 2 Rubredoxin reduced -> H2O + Nitrous oxide + 2 Rubredoxin oxidized | cytosol | - | (WP_092454640.1 and WP_092457254.1) or (WP_092456794.1 and WP_092457254.1) | -
N2OR: Nitrous oxide reductase (nadh) | H+ + Nitrous oxide + NADH -> H2O + NAD+ + Nitrogen | cytosol | 1.7.99.6 | WP_092457251.1 | -
UGLYCH: Ureidoglycolate hydrolase | 2 H+ + H2O + (-)-Ureidoglycolate -> CO2 + Glyoxylate + 2 Ammonium | cytosol | 3.5.3.19 | - | -